1496.5987.PATRIC.KEGGprot.bhi (csbl/cdifficile_diet_interactions): Fructose and mannose metabolism
Organism: an organism or community that the file does not name
22 reactions and 79 genes.
The model file names no subsystems; reactions are grouped by the subsystem or pathway that their identifiers have in BiGG, VMH, KEGG or MetaCyc, so a group may be only a fragment of its pathway.
Identifiers like cdf:CD630_22770 are KEGG genes, often of other species, which seem to stand in for this genome's matching genes.

reaction | equation | compartment | EC | gene rule | PMID
L-Fuculose-1-Phosphate Lactaldehyde-Lyase | L-Fuculose1-phosphate ⇌ L-Lactaldehyde + Glycerone-phosphate | cytosol | 4.1.2.17 | cdf:CD630_22770 or cdf:CD630_00450 | -
D-Fructose 1-phosphate D-glyceraldehyde-3-phosphate-lyase | D-fructose-1-phosphate ⇌ D-Glyceraldehyde + Glycerone-phosphate | cytosol | 4.1.2.13 | cdc:CD196_2932 or cdc:CD196_0388 | -
L-Rhamnulose-1-phosphate lactaldehyde-lyase | L-Rhamnulose 1-phosphate ⇌ Glycerone-phosphate + L-Lactaldehyde | cytosol | 4.1.2.19 | ceu:A7L45_04855 | -
Protein-N(pai)-phosphohistidine:sugar N(pai)-phosphotransferase | Sorbitol + Protein N-pros-phosphohistidine ⇌ D-mannitol-1-phosphate + Protein histidine | cytosol | 2.7.1.69 | pdc:CDIF630_00884 or cdf:CD630_24170 or cdf:CD630_07670 or cdf:CD630_24140 or cdf:CD630_24180 or pdc:CDIF630_00883 or cdf:CD630_07640 | -
D-sorbitol-6-phosphate:NAD 2-oxidoreductase | D-mannitol-1-phosphate + NAD ⇌ NADH + H+ + D-fructose-6-phosphate | cytosol | 1.1.1.140 | cdf:CD630_07680 | -
D-Mannitol-1-Phosphate:Nad+ 5-Oxidoreductase | NAD + D-mannitol-1-phosphate ⇌ NADH + H+ + 6-O-phosphonato-beta-D-fructofuranose | cytosol | 1.1.1.140 | cdf:CD630_23310 | -
D-mannose-6-phosphate aldose-ketose-isomerase | D-mannose-6-phosphate ⇌ 6-O-phosphonato-beta-D-fructofuranose | cytosol | 5.3.1.8 | pyn:PNA2_1456 or cdf:CD630_24910 | -
ATP:D-fructose 6-phosphotransferase | ATP + D-Fructose ⇌ ADP + H+ + 6-O-phosphonato-beta-D-fructofuranose | cytosol | 2.7.1.1, 2.7.1.4 | cdf:CD630_18060 | -
Diphosphate:Beta-D-Fructose-6-Phosphate 1-Phosphotransferase | PPi + 6-O-phosphonato-beta-D-fructofuranose ⇌ Phosphate + H+ + 1,6-di-O-phosphonato-beta-D-fructofuranose | cytosol | 2.7.1.90 | cdf:CD630_31100 | -
Protein-N(pai)-phosphohistidine:sugar N(pai)-phosphotransferase | D-Fructose + Protein N-pros-phosphohistidine ⇌ D-fructose-1-phosphate + Protein histidine | cytosol | 2.7.1.69 | cdf:CD630_31340 or pdc:CDIF630_03298 or gwc:GWCH70_3394 or cdf:CD630_22690 or ciu:G4D55_20140 or hli:HLI_15845 or far:ABE41_017920 or cdf:CD630_24880 or tep:TepRe1_2251 or cdc:CD196_2867 or roc:HF520_02025 or cdf:CD630_30140 or cdf:CD630_25670 or bpu:BPUM_0217 or cdf:CD630_02060 or lae:LBAT_0788 or cdf:CD630_25660 or puf:UFO1_3332 or cdf:CD630_30150 or pdc:CDIF630_03417 | -
Fructose-1-Phosphate Kinase | ATP + D-fructose-1-phosphate ⇌ ADP + H+ + D-fructose-1,6-bisphosphate | cytosol | 2.7.1.56 | cdf:CD630_22700 | -
Protein-N(pai)-phosphohistidine:sugar N(pai)-phosphotransferase | beta-D-Mannose + Protein N-pros-phosphohistidine ⇌ D-mannose-6-phosphate + Protein histidine | cytosol | 2.7.1.69 | tto:Thethe_01739 or cdf:CD630_30690 or abae:CL176_08740 or cdf:CD630_10740 or lzh:D1B17_12095 or pdc:CDIF630_03350 or bcl:ABC4073 or cdf:CD630_32770 or tep:TepRe1_1697 or lcs:LCBD_0389 or cdf:CD630_02840 or cdf:CD630_04910 or bcoa:BF29_3047 or cdf:CD630_04930 or cdf:CD630_32780 or cdc:CD196_0451 or cdf:CD630_30700 or pdc:CDIF630_03351 or lalw:BTM29_03550 or lca:LSEI_2776 | -
D-Mannose 6-phosphate 1,6-phosphomutase | D-Mannose1-phosphate ⇌ D-mannose-6-phosphate | cytosol | 5.4.2.8 | lmf:LMOf2365_1901 | -
Protein-N(pai)-phosphohistidine:sugar N(pai)-phosphotransferase | D-Mannitol + Protein N-pros-phosphohistidine ⇌ 1-O-phosphonato-D-mannitol + Protein histidine | cytosol | 2.7.1.69 | cdc:CD196_2177 or cdf:CD630_23320 or sll:SLITO_v1c06840 or esx:ESOMN_v1c03080 or dat:HRM2_08670 | -
Protein-N(pai)-phosphohistidine:sugar N(pai)-phosphotransferase | L-Sorbose + Protein N-pros-phosphohistidine ⇌ L-Sorbose 1P + Protein histidine | cytosol | 2.7.1.69 | cdy:F3K33_23370 | -
D-Glucitol:NAD+ 2-oxidoreductase | NAD + Sorbitol ⇌ NADH + H+ + D-Fructose | cytosol | 1.1.1.124, 1.1.1.138, 1.1.1.14 | cdf:CD630_04900 or cdf:CD630_23240 or cdf:CD630_23230 or cdf:CD630_22790 | -
alpha-D-Glucose aldose-ketose-isomerase | ALPHA-D-GLUCOSE ⇌ D-Fructose | cytosol | 5.3.1.5 | cdf:CD630_30640 | -
Mannose-1-Phosphate Guanylyltransferase | D-Mannose1-phosphate + GTP → PPi + GDP-mannose | cytosol | 2.7.7.13 | ful:C4N20_04100 or pyn:PNA2_1456 or cdf:CD630_27790 | -
L-Rhamnose ketol-isomerase | alpha-L-Rhamnose ⇌ L-Rhamnulose | cytosol | 5.3.1.14 | cbe:Cbei_0446 | -
ATP:L-rhamnulose 1-phosphotransferase | ATP + L-Rhamnulose ⇌ ADP + H+ + L-Rhamnulose 1-phosphate | cytosol | 2.7.1.5 | csr:Cspa_c38180 | -
D-Allose-6-Phosphate Aldose-Ketose-Isomerase | D-Allose 6-phosphate ⇌ Allulose 6-phosphate | cytosol | 5.3.1.- | cdf:CD630_23200 or hor:Hore_17930 or cdf:CD630_34800 | -
L-fucose:NAD+ 1-oxidoreductase | L-Fucose + NAD ⇌ L-Fucono-1,5-lactone + NADH + H+ | cytosol | 1.1.1.122 | rxy:Rxyl_3006 | -

Genes: cdf:CD630_31340, pdc:CDIF630_03298, gwc:GWCH70_3394, cdf:CD630_22690, ciu:G4D55_20140, hli:HLI_15845, far:ABE41_017920, cdf:CD630_24880, tep:TepRe1_2251, cdc:CD196_2867, roc:HF520_02025, cdf:CD630_30140, cdf:CD630_25670, bpu:BPUM_0217, cdf:CD630_02060, lae:LBAT_0788, cdf:CD630_25660, puf:UFO1_3332, cdf:CD630_30150, pdc:CDIF630_03417, cdf:CD630_22770, cdf:CD630_00450, cdf:CD630_07680, pdc:CDIF630_00884, cdf:CD630_24170, cdf:CD630_07670, cdf:CD630_24140, cdf:CD630_24180, pdc:CDIF630_00883, cdf:CD630_07640, tto:Thethe_01739, cdf:CD630_30690, abae:CL176_08740, cdf:CD630_10740, lzh:D1B17_12095, pdc:CDIF630_03350, bcl:ABC4073, cdf:CD630_32770, tep:TepRe1_1697, lcs:LCBD_0389, cdf:CD630_02840, cdf:CD630_04910, bcoa:BF29_3047, cdf:CD630_04930, cdf:CD630_32780, cdc:CD196_0451, cdf:CD630_30700, pdc:CDIF630_03351, lalw:BTM29_03550, lca:LSEI_2776, cdf:CD630_04900, cdf:CD630_23240, cdf:CD630_23230, cdf:CD630_22790, cdc:CD196_2932, cdc:CD196_0388, ful:C4N20_04100, pyn:PNA2_1456, cdf:CD630_27790, cbe:Cbei_0446, cdf:CD630_24910, cdc:CD196_2177, cdf:CD630_23320, sll:SLITO_v1c06840, esx:ESOMN_v1c03080, dat:HRM2_08670, lmf:LMOf2365_1901, cdf:CD630_18060, ceu:A7L45_04855, cdf:CD630_23200, hor:Hore_17930, cdf:CD630_34800, csr:Cspa_c38180, cdf:CD630_30640, cdf:CD630_23310, cdy:F3K33_23370, cdf:CD630_22700, rxy:Rxyl_3006, cdf:CD630_31100